# Carbon metabolism - Pseudomonas sp. MM213
KEGG pathway psmd01200
Organism: Pseudomonas sp. MM213 (Prokaryotes > Bacteria > other Gammaproteobacteria > Pseudomonas)
Derived from the reference map by orthology, which does not show that the pathway is active here.
Only part of this genome's gene assignments is listed here.
Class: Pathway map

[Methylcitrate cycle (module M00982, complete in this genome)]
Step 1: Oxaloacetate + Propanoyl-CoA <=> 2-Methylcitrate. 2-Methylcitrate + CoA <=> Propanoyl-CoA + Oxaloacetate + H2O (R00931, EC 2.3.3.5). Catalysed by 2-methylcitrate synthase: prpC (K5R88_30165).
Step 2: 2-Methylcitrate => 2-Methyl-trans-aconitate. 2-Methylcitrate <=> 2-Methyl-trans-aconitate + H2O (R11263, EC 4.2.1.117). Catalysed by 2-methylcitrate dehydratase (2-methyl-trans-aconitate forming): acnD (K5R88_30170).
Step 3: 2-Methyl-trans-aconitate <=> (Z)-But-2-ene-1,2,3-tricarboxylate (R11264, EC 5.3.3.-). Catalysed by 2-methylaconitate isomerase: prpF (K5R88_30175).
* Alternative to steps 2-3: 2-Methylcitrate => (Z)-But-2-ene-1,2,3-tricarboxylate. 2-Methylcitrate <=> (Z)-But-2-ene-1,2,3-tricarboxylate + H2O (R04424, EC 4.2.1.79). Catalysed by 2-methylcitrate dehydratase: prpD (K5R88_30180).
Step 4: (Z)-But-2-ene-1,2,3-tricarboxylate <=> (2S,3R)-3-Hydroxybutane-1,2,3-tricarboxylate. (2S,3R)-3-Hydroxybutane-1,2,3-tricarboxylate <=> (Z)-But-2-ene-1,2,3-tricarboxylate + H2O (R04425, EC 4.2.1.99). Catalysed by aconitate hydratase 2 / 2-methylisocitrate dehydratase: acnB (K5R88_04265); aconitate hydratase A / 2-methylisocitrate dehydratase: acnA (K5R88_00025).
Step 5: (2S,3R)-3-Hydroxybutane-1,2,3-tricarboxylate <=> Succinate. (2S,3R)-3-Hydroxybutane-1,2,3-tricarboxylate <=> Pyruvate + Succinate (R00409, EC 4.1.3.30). Catalysed by isocitrate/methylisocitrate lyase: aceA (K5R88_10365); methylisocitrate lyase: prpB (K5R88_30160).
Step 6: Succinate <=> Fumarate. Quinone + Succinate <=> Hydroquinone + Fumarate (R02164, EC 1.3.5.1). Catalysed by succinate dehydrogenase flavoprotein subunit: sdhA (K5R88_29465); succinate dehydrogenase membrane anchor subunit: sdhD (K5R88_29460).
Step 7: Fumarate <=> (S)-Malate. Reaction R01082.
Step 8: (S)-Malate => Oxaloacetate. (S)-Malate + Quinone <=> Oxaloacetate + Hydroquinone (R00361, EC 1.1.5.4). Catalysed by malate dehydrogenase (quinone): mqo (K5R88_15855).

[Pentose phosphate pathway, oxidative phase, glucose-6P => ribulose-5P (module M00006, complete in this genome)]
Step 1: beta-D-Glucose 6-phosphate => D-Glucono-1,5-lactone 6-phosphate. beta-D-Glucose 6-phosphate + NADP+ <=> D-Glucono-1,5-lactone 6-phosphate + NADPH + H+ (R02736, EC 1.1.1.363, 1.1.1.49). Catalysed by glucose-6-phosphate 1-dehydrogenase: zwf (K5R88_06055), zwf (K5R88_14115). Alternatively: beta-D-Glucose 6-phosphate + NAD+ <=> D-Glucono-1,5-lactone 6-phosphate + NADH + H+ (R10907, EC 1.1.1.363). Catalysed by glucose-6-phosphate 1-dehydrogenase: zwf.
Step 2: D-Glucono-1,5-lactone 6-phosphate => 6-Phospho-D-gluconate. D-Glucono-1,5-lactone 6-phosphate + H2O <=> 6-Phospho-D-gluconate (R02035, EC 3.1.1.31). Catalysed by 6-phosphogluconolactonase: pgl (K5R88_14110).
Step 3: 6-Phospho-D-gluconate => D-Ribulose 5-phosphate. 6-Phospho-D-gluconate + NADP+ <=> D-Ribulose 5-phosphate + CO2 + NADPH + H+ (R01528, EC 1.1.1.44). Catalysed by 6-phosphogluconate dehydrogenase: gnd (K5R88_06060). Alternatively: 6-Phospho-D-gluconate + NAD+ <=> D-Ribulose 5-phosphate + CO2 + NADH + H+ (R10221, EC 1.1.1.343). Catalysed by 6-phosphogluconate dehydrogenase: gnd.

[Glycolysis, core module involving three-carbon compounds (module M00002, complete in this genome)]
Step 1: Glycerone phosphate <=> D-Glyceraldehyde 3-phosphate. D-Glyceraldehyde 3-phosphate <=> Glycerone phosphate (R01015, EC 5.3.1.1). Catalysed by triosephosphate isomerase (TIM): tpiA (K5R88_24975).
Step 2: D-Glyceraldehyde 3-phosphate <=> 3-Phospho-D-glyceroyl phosphate. Reaction R01061 or R01063.
Step 3: 3-Phospho-D-glyceroyl phosphate <=> 3-Phospho-D-glycerate. Reaction R01512.
Step 4: 3-Phospho-D-glycerate <=> 2-Phospho-D-glycerate. 2-Phospho-D-glycerate <=> 3-Phospho-D-glycerate (R01518, EC 5.4.2.12). Catalysed by 2,3-bisphosphoglycerate-independent phosphoglycerate mutase: gpmI (K5R88_22735).
Step 5: 2-Phospho-D-glycerate <=> Phosphoenolpyruvate. 2-Phospho-D-glycerate <=> Phosphoenolpyruvate + H2O (R00658, EC 4.2.1.11). Catalysed by enolase 1/2/3: eno (K5R88_27135).
Step 6: Phosphoenolpyruvate => Pyruvate. ATP + Pyruvate <=> ADP + Phosphoenolpyruvate (R00200, EC 2.7.1.40). Catalysed by pyruvate kinase: pyk (K5R88_14565), pyk (K5R88_29360).

[Pentose phosphate pathway, non-oxidative phase, fructose-6P => ribose-5P (module M00007, complete in this genome)]
Step 1: D-Fructose 6-phosphate + D-Glyceraldehyde 3-phosphate <=> D-Erythrose 4-phosphate + D-Xylulose 5-phosphate (R01067, EC 2.2.1.1). Catalysed by transketolase: tkt (K5R88_18665).
Step 2: D-Erythrose 4-phosphate + D-Fructose 6-phosphate <=> Sedoheptulose 7-phosphate + D-Glyceraldehyde 3-phosphate. Reaction R08575.
Step 3: Sedoheptulose 7-phosphate + D-Glyceraldehyde 3-phosphate <=> D-Ribose 5-phosphate + D-Xylulose 5-phosphate (R01641, EC 2.2.1.1). Catalysed by transketolase: tkt.
Step 4: D-Xylulose 5-phosphate <=> D-Ribulose 5-phosphate. Reaction R01529.
Step 5: D-Ribulose 5-phosphate <=> D-Ribose 5-phosphate. D-Ribose 5-phosphate <=> D-Ribulose 5-phosphate (R01056, EC 5.3.1.6). Catalysed by ribose 5-phosphate isomerase A: rpiA (K5R88_19205).

[Citrate cycle, first carbon oxidation, oxaloacetate => 2-oxoglutarate (module M00010, complete in this genome)]
Step 1: Oxaloacetate + Acetyl-CoA <=> Citrate. Citrate + CoA <=> Acetyl-CoA + H2O + Oxaloacetate (R00351, EC 2.3.3.1, 2.3.3.5). Catalysed by citrate synthase: gltA (K5R88_29450); 2-methylcitrate synthase: prpC.
Step 2: Citrate => Isocitrate. Citrate <=> cis-Aconitate + H2O (R01325, EC 4.2.1.3). Catalysed by aconitate hydratase 2 / 2-methylisocitrate dehydratase: acnB; aconitate hydratase A / 2-methylisocitrate dehydratase: acnA. Then: Isocitrate <=> cis-Aconitate + H2O (R01900, EC 4.2.1.3). Catalysed by aconitate hydratase 2 / 2-methylisocitrate dehydratase: acnB; aconitate hydratase A / 2-methylisocitrate dehydratase: acnA. Alternatively: Citrate <=> Isocitrate (R01324, EC 4.2.1.3). Catalysed by aconitate hydratase 2 / 2-methylisocitrate dehydratase: acnB; aconitate hydratase A / 2-methylisocitrate dehydratase: acnA.
Step 3: Isocitrate => 2-Oxoglutarate. Reaction R01899 then R00268 or R00267 or R00709.

[Glycolysis (Embden-Meyerhof pathway), glucose => pyruvate (module M00001, partly present)]
Step 1: alpha-D-Glucose => alpha-D-Glucose 6-phosphate. Reaction R01786 or R02189 or R09085.
Step 2: alpha-D-Glucose 6-phosphate <=> D-Fructose 6-phosphate (R13199, EC 5.3.1.9). Catalysed by glucose-6-phosphate isomerase: pgi (K5R88_16330).
Step 3: D-Fructose 6-phosphate => D-Fructose 1,6-bisphosphate. Reaction R00756 or R05805.
Step 4: D-Fructose 1,6-bisphosphate <=> Glycerone phosphate + D-Glyceraldehyde 3-phosphate (R01068, EC 4.1.2.13). Catalysed by fructose-bisphosphate aldolase, class II: fba (K5R88_18640).
Step 5: Glycerone phosphate <=> D-Glyceraldehyde 3-phosphate. Reaction R01015 (tpiA), as in step 1 of module M00002.
Step 6: D-Glyceraldehyde 3-phosphate <=> 3-Phospho-D-glyceroyl phosphate. Reaction R01061 or R01063.
Step 7: 3-Phospho-D-glyceroyl phosphate <=> 3-Phospho-D-glycerate. Reaction R01512.
Step 8: 3-Phospho-D-glycerate <=> 2-Phospho-D-glycerate. Reaction R01518 (gpmI), as in step 4 of module M00002.
Step 9: 2-Phospho-D-glycerate <=> Phosphoenolpyruvate. Reaction R00658 (eno), as in step 5 of module M00002.
Step 10: Phosphoenolpyruvate => Pyruvate. Reaction R00200 (pyk), as in step 6 of module M00002.

[Glycine cleavage system (module M00621, partly present)]
Step 1: Glycine + Lipoylprotein => [Protein]-S8-aminomethyldihydrolipoyllysine + CO2. Reaction R03425.
Step 2: [Protein]-S8-aminomethyldihydrolipoyllysine + Tetrahydrofolate <=> Dihydrolipoylprotein + 5,10-Methylenetetrahydrofolate + Ammonia (R04125, EC 2.1.2.10). Catalysed by glycine cleavage system T protein (aminomethyltransferase): gcvT (K5R88_14280), gcvT (K5R88_19445).
Step 3: Dihydrolipoylprotein => Lipoylprotein. Dihydrolipoylprotein + NAD+ <=> Lipoylprotein + NADH + H+ (R03815, EC 1.8.1.4). Catalysed by dihydrolipoyl dehydrogenase: lpdA (K5R88_03980), lpdA (K5R88_20875), lpdA (K5R88_29485).
Step 4: From the substrate of step 2: Glycine + Tetrahydrofolate => Ammonia + 5,10-Methylenetetrahydrofolate. Glycine + Tetrahydrofolate + NAD+ <=> 5,10-Methylenetetrahydrofolate + Ammonia + CO2 + NADH + H+ (R01221, EC 1.4.1.27). Catalysed by dihydrolipoyl dehydrogenase: lpdA; glycine cleavage system T protein (aminomethyltransferase): gcvT; glycine cleavage system H protein: gcvH (K5R88_14265), gcvH (K5R88_19440).

[Serine biosynthesis, glycerate-3P => serine (module M00020, partly present)]
Step 1: 3-Phospho-D-glycerate => 3-Phosphonooxypyruvate. Reaction R01513.
Step 2: 3-Phosphonooxypyruvate => O-Phospho-L-serine. O-Phospho-L-serine + 2-Oxoglutarate <=> 3-Phosphonooxypyruvate + L-Glutamate (R04173, EC 2.6.1.52). Catalysed by phosphoserine aminotransferase: serC (K5R88_29765).
Step 3: O-Phospho-L-serine => L-Serine. O-Phospho-L-serine + H2O <=> L-Serine + Orthophosphate (R00582, EC 3.1.3.3). Catalysed by phosphoserine phosphatase: serB (K5R88_23690); phosphoserine / homoserine phosphotransferase: thrH (K5R88_30130).

[Further reactions]
* Acetyl-CoA => Malonyl-CoA. ATP + Acetyl-CoA + HCO3- <=> ADP + Orthophosphate + Malonyl-CoA (R00742, EC 6.4.1.2). Catalysed by acetyl-CoA carboxylase, biotin carboxylase subunit: accC (K5R88_24255); acetyl-CoA carboxylase carboxyl transferase subunit beta: accD (K5R88_00515); acetyl-CoA carboxylase biotin carboxyl carrier protein: accB (K5R88_24260).
* 3-Hydroxypropionyl-CoA => Propenoyl-CoA. 3-Hydroxypropionyl-CoA <=> Propenoyl-CoA + H2O (R03045, EC 4.2.1.17). Catalysed by 3-hydroxyacyl-CoA dehydrogenase / enoyl-CoA hydratase / 3-hydroxybutyryl-CoA epimerase: K5R88_30010; 3-hydroxyacyl-CoA dehydrogenase / enoyl-CoA hydratase / 3-hydroxybutyryl-CoA epimerase / enoyl-CoA isomerase: fadB (K5R88_00085).
* Crotonoyl-CoA <=> (S)-3-Hydroxybutanoyl-CoA. (S)-3-Hydroxybutanoyl-CoA <=> Crotonoyl-CoA + H2O (R03026, EC 4.2.1.17). Catalysed by 3-hydroxyacyl-CoA dehydrogenase / enoyl-CoA hydratase / 3-hydroxybutyryl-CoA epimerase: K5R88_30010; 3-hydroxyacyl-CoA dehydrogenase / enoyl-CoA hydratase / 3-hydroxybutyryl-CoA epimerase / enoyl-CoA isomerase: fadB.
* (S)-3-Hydroxybutanoyl-CoA <=> Acetoacetyl-CoA. (S)-3-Hydroxybutanoyl-CoA + NAD+ <=> Acetoacetyl-CoA + NADH + H+ (R01975, EC 1.1.1.35). Catalysed by 3-hydroxyacyl-CoA dehydrogenase / enoyl-CoA hydratase / 3-hydroxybutyryl-CoA epimerase: K5R88_30010; 3-hydroxyacyl-CoA dehydrogenase / enoyl-CoA hydratase / 3-hydroxybutyryl-CoA epimerase / enoyl-CoA isomerase: fadB.
* Acetoacetyl-CoA <=> Acetyl-CoA. 2 Acetyl-CoA <=> CoA + Acetoacetyl-CoA (R00238, EC 2.3.1.9). Catalysed by acetyl-CoA C-acetyltransferase: K5R88_05095.
* Phosphoenolpyruvate => Oxaloacetate. Orthophosphate + Oxaloacetate <=> H2O + Phosphoenolpyruvate + CO2 (R00345, EC 4.1.1.31). Catalysed by phosphoenolpyruvate carboxylase: ppc (K5R88_26860).
* Succinate <=> Succinyl-CoA. ATP + Succinate + CoA <=> ADP + Orthophosphate + Succinyl-CoA (R00405, EC 6.2.1.5). Catalysed by succinyl-CoA synthetase alpha subunit: sucD (K5R88_29495); succinyl-CoA synthetase beta subunit: sucC (K5R88_29490).
* D-Erythrose 4-phosphate + Glycerone phosphate => Sedoheptulose 1,7-bisphosphate. Sedoheptulose 1,7-bisphosphate <=> Glycerone phosphate + D-Erythrose 4-phosphate (R01829, EC 4.1.2.13). Catalysed by fructose-bisphosphate aldolase, class II: fba.
* Pyruvate => Oxaloacetate. ATP + Pyruvate + HCO3- <=> ADP + Orthophosphate + Oxaloacetate (R00344, EC 6.4.1.1). Catalysed by pyruvate carboxylase subunit B: oadA (K5R88_20700).
* Acetyl phosphate <=> Acetyl-CoA. Acetyl-CoA + Orthophosphate <=> CoA + Acetyl phosphate (R00230, EC 2.3.1.8). Catalysed by phosphate acetyltransferase: pta (K5R88_25510).
* 10-Formyltetrahydrofolate => 5,10-Methenyltetrahydrofolate. 5,10-Methenyltetrahydrofolate + H2O <=> 10-Formyltetrahydrofolate + H+ (R01655, EC 3.5.4.9). Catalysed by methylenetetrahydrofolate dehydrogenase (NADP+) / methenyltetrahydrofolate cyclohydrolase: folD (K5R88_11300).
* 5,10-Methenyltetrahydrofolate => 5,10-Methylenetetrahydrofolate. 5,10-Methylenetetrahydrofolate + NADP+ <=> 5,10-Methenyltetrahydrofolate + NADPH (R01220, EC 1.5.1.5). Catalysed by methylenetetrahydrofolate dehydrogenase (NADP+) / methenyltetrahydrofolate cyclohydrolase: folD.
* 5,10-Methylenetetrahydrofolate => 5-Methyltetrahydrofolate. 5-Methyltetrahydrofolate + NAD+ <=> 5,10-Methylenetetrahydrofolate + NADH + H+ (R07168, EC 1.5.1.54). Catalysed by methylenetetrahydrofolate reductase (NADH): metF (K5R88_18735).
* Propanoyl-CoA => Propenoyl-CoA. Electron-transferring flavoprotein + Propanoyl-CoA <=> Reduced electron-transferring flavoprotein + Propenoyl-CoA (R04432, EC 1.3.8.1). Catalysed by butyryl-CoA dehydrogenase: K5R88_05100.
* 6-Phospho-D-gluconate => 2-Dehydro-3-deoxy-6-phospho-D-gluconate. 6-Phospho-D-gluconate <=> 2-Dehydro-3-deoxy-6-phospho-D-gluconate + H2O (R02036, EC 4.2.1.12). Catalysed by phosphogluconate dehydratase: edd (K5R88_14175).
* O-Acetyl-L-serine + Hydrogen sulfide => L-Cysteine. O-Acetyl-L-serine + Hydrogen sulfide <=> L-Cysteine + Acetate (R00897, EC 2.5.1.47). Catalysed by cysteine synthase: cysK (K5R88_28475).
* Isocitrate => Glyoxylate. Isocitrate <=> Succinate + Glyoxylate (R00479, EC 4.1.3.1). Catalysed by isocitrate/methylisocitrate lyase: aceA.
* Pyruvate => Acetyl-CoA. Pyruvate + CoA + NAD+ <=> Acetyl-CoA + CO2 + NADH + H+ (R00209, EC 1.2.1.104). Catalysed by pyruvate dehydrogenase E1 component: aceE (K5R88_23475); dihydrolipoyl dehydrogenase: lpdA; pyruvate dehydrogenase E2 component (dihydrolipoyllysine-residue acetyltransferase): aceF (K5R88_23470).
* Butanoyl-CoA => Crotonoyl-CoA. Butanoyl-CoA + FAD <=> FADH2 + Crotonoyl-CoA (R01175, EC 1.3.8.1). Catalysed by butyryl-CoA dehydrogenase: K5R88_05100.
* D-Glyceraldehyde 3-phosphate => 3-Phospho-D-glycerate. D-Glyceraldehyde 3-phosphate + NADP+ + H2O <=> 3-Phospho-D-glycerate + NADPH + H+ (R01058, EC 1.2.1.9). Catalysed by glyceraldehyde-3-phosphate dehydrogenase (NADP+): K5R88_07775.
* 2-Oxoglutarate => Succinyl-CoA. 2-Oxoglutarate + CoA + NAD+ <=> Succinyl-CoA + CO2 + NADH + H+ (R08549, EC 1.2.1.105). Catalysed by dihydrolipoyl dehydrogenase: lpdA; 2-oxoglutarate dehydrogenase E2 component (dihydrolipoamide succinyltransferase): odhB (K5R88_29480).
* alpha-D-Glucose 6-phosphate <=> beta-D-Fructose 6-phosphate (R02740, EC 5.3.1.9). Catalysed by glucose-6-phosphate isomerase: pgi.
* Formate => CO2. Formate + NAD+ <=> H+ + CO2 + NADH (R00519, EC 1.17.1.9). Catalysed by formate dehydrogenase major subunit: fdhF (K5R88_26145).
* Formaldehyde => Formate. S-Formylglutathione + H2O <=> Formate + Glutathione (R00527, EC 3.1.2.12). Catalysed by S-formylglutathione hydrolase: fghA (K5R88_27160).
* Formaldehyde => Formate. Formaldehyde + NAD+ + H2O <=> Formate + NADH + H+ (R00604, EC 1.2.1.46). Catalysed by glutathione-independent formaldehyde dehydrogenase: fdhA (K5R88_18370).

[Modules complete in this genome]
* Cysteine biosynthesis, serine => cysteine (M00021)
* Citrate cycle, first carbon oxidation, oxaloacetate => 2-oxoglutarate (M00010)
* Citrate cycle, second carbon oxidation, 2-oxoglutarate => oxaloacetate (M00011)
* Glycolysis, core module involving three-carbon compounds (M00002)
* Pentose phosphate pathway, oxidative phase, glucose-6P => ribulose-5P (M00006)
* Pentose phosphate pathway, non-oxidative phase, fructose-6P => ribose-5P (M00007)
* Pyruvate oxidation, pyruvate => acetyl-CoA (M00307)
* Methylcitrate cycle (M00982)
